Fatty acid oxidation in Escherichia coli J53
Subsystem of AGORA2 Escherichia coli J53, a genome-scale metabolic model of Escherichia coli J53, version 2.01. It holds 20 reactions and 20 genes.

1. acetyl-CoA C-acyltransferase (butanoyl-CoA) (r), EC 2.3.1.16
   Acetyl-CoA + Butanoyl-CoA ⇌ 3-Oxohexanoyl-CoA + CoA  (cytosol)
   Genes: (OQE_RS00390 or OQE_RS13425 or WP_000531952.1 or OQE_RS14015 or WP_000438725.1) or (OQE_RS16315 or OQE_RS00390 or OQE_RS13425 or WP_000656030.1 or WP_000786547.1 or OQE_RS14015)
   MetaNetX MNXR343

2. acetyl-CoA C-acyltransferase (hexanoyl-CoA) (r), EC 2.3.1.16
   Acetyl-CoA + Hexanoyl-CoA (n-C6:0CoA) ⇌ 3-Oxooctanoyl-CoA + CoA  (cytosol)
   Genes: OQE_RS00390 or OQE_RS13425 or WP_000531952.1 or OQE_RS14015 or WP_000438725.1
   MetaNetX MNXR344

3. acetyl-CoA C-acyltransferase (octanoyl-CoA) (r), EC 2.3.1.16
   Acetyl-CoA + Octanoyl-CoA (n-C8:0CoA) ⇌ 3-Oxodecanoyl-CoA + CoA  (cytosol)
   Genes: WP_000438725.1 or OQE_RS14015 or OQE_RS13425 or OQE_RS00390 or WP_000531952.1
   MetaNetX MNXR345

4. acetyl-CoA C-acyltransferase (decanoyl-CoA) (r), EC 2.3.1.16
   Acetyl-CoA + Decanoyl-CoA (n-C10:0CoA) ⇌ 3-Oxododecanoyl-CoA + CoA  (cytosol)
   Genes: OQE_RS13425 or OQE_RS00390 or WP_000531952.1 or OQE_RS14015 or WP_000438725.1
   MetaNetX MNXR346

5. acetyl-CoA C-acyltransferase (dodecanoyl-CoA) (r), EC 2.3.1.16
   Acetyl-CoA + Dodecanoyl-CoA (n-C12:0CoA) ⇌ 3-Oxotetradecanoyl-CoA + CoA  (cytosol)
   Genes: OQE_RS14015 or WP_000438725.1 or OQE_RS00390 or OQE_RS13425 or WP_000531952.1
   MetaNetX MNXR347

6. acetyl-CoA C-acyltransferase (tetradecanoyl-CoA) (r), EC 2.3.1.16
   Acetyl-CoA + Tetradecanoyl-CoA (n-C14:0CoA) ⇌ 3-oxopalmitoyl-CoA(4-) + CoA  (cytosol)
   Genes: WP_000438725.1 or OQE_RS14015 or OQE_RS13425 or OQE_RS00390 or WP_000531952.1
   MetaNetX MNXR348

7. O-Acylcarnitine acylhydrolase
   H2O + O-Acylcarnitine ⇌ R total + L-Carnitine + H+  (cytosol)
   Genes: OQE_RS06480 or WP_000815435.1

8. crotonobetainyl-CoA: carnitine CoA transferase, EC 2.8.3.21
   L-Carnitine + crotonobetainyl-CoA ⇌ L-Carnitinyl-CoA + crotonobetaine  (cytosol)
   Genes: OQE_RS04015
   MetaNetX MNXR94174

9. Butyrobetainyl-CoA conversion to crotonobetainyl-CoA
   gamma-butyrobetainyl-CoA + NAD+ ⇌ crotonobetainyl-CoA + H+ + NADH  (cytosol)

10. Acylcoa Hydrolase, Cis, Cis-11, 14-Eicosadienoyl Coenzyme A
   cis,cis-11,14-eicosadienoyl-CoA + H2O → CoA + Cis,Cis-11,14-Eicosadienoic Acid + H+  (cytosol)
   Genes: OQE_RS13080 or OQE_RS02665

11. (13Z,16Z)-Docosadi-13,16-enoyl-CoA hydrolase
   (13Z,16Z)-Docosadi-13,16-enoyl-CoA + H2O ⇌ CoA + 13,16-Docosadienoic acid + 2 H+  (cytosol)
   Genes: OQE_RS13080 or OQE_RS02665

12. fatty-acyl-ACP hydrolase, EC 3.1.2.21
   H2O + Octanoyl-ACP (n-C8:0ACP) → acyl carrier protein + H+ + octanoate (n-C8:0)  (cytosol)
   Genes: OQE_RS13080 or OQE_RS02665
   MetaNetX MNXR82687

13. Acetyl Coenzyme A Acp Transacylase, EC 2.3.1.38
   acyl carrier protein + Acetyl-CoA ⇌ Acetyl-ACP + CoA  (cytosol)
   Genes: OQE_RS08145 and OQE_RS08165
   MetaNetX MNXR35617

14. fatty-acyl-ACP hydrolase
   Decanoyl-ACP (n-C10:0ACP) + H2O ⇌ acyl carrier protein + caprate + H+  (cytosol)
   Genes: OQE_RS13080 or OQE_RS02665

15. Malonyl Coenzyme A-Acp Transacylase, EC 2.3.1.85
   acyl carrier protein + Malonyl-CoA ⇌ CoA + Malonyl-[acyl-carrier protein]  (cytosol)
   Genes: OQE_RS08150
   MetaNetX MNXR35619

16. (3S)-3-Hydroxyacyl-CoA:NAD+ oxidoreductase
   (S)-3-Hydroxyacyl-CoA + NAD+ ⇌ 3-Oxoacyl-CoA + H+ + NADH  (cytosol)
   Genes: OQE_RS14010 or OQE_RS00395

17. Palmitoyl Coenzyme A Hydrolase, EC 3.1.2.2
   clupanodonyl CoA + H2O → clupanodonic acid + CoA + H+  (cytosol)
   Genes: OQE_RS02665 or OQE_RS13080

18. Palmitoyl Coenzyme A Hydrolase, EC 3.1.2.2
   11Z,14Z,17Z-Eicosatrienoyl Coenzyme A + H2O → 11,14,17-Eicosatrienoic acid + CoA + H+  (cytosol)
   Genes: OQE_RS02665 or OQE_RS13080

19. Palmitoyl Coenzyme A Hydrolase, EC 3.1.2.2
   adrenyl coenzyme A + H2O → adrenic acid + CoA + H+  (cytosol)
   Genes: OQE_RS02665 or OQE_RS13080

20. Palmitoyl-CoA:retinol O-acyltransferase
   O2 + Palmitoyl-CoA (n-C16:0CoA) + All-trans-Retinol → Retinyl Palmitate + CoA + H2O  (cytosol)
   Genes: WP_000086722.1 or OQE_RS13800